Transport in Saccharomyces cerevisiae S288C (part 38 of 40)
Subsystem of modelSCE_Inulinase (edkerk/pcSecYeastSpecies), a genome-scale metabolic model of Saccharomyces cerevisiae S288C. It holds 9745 reactions and 290 genes.
The model file names no subsystems; reactions are grouped by the subsystem or pathway that their identifiers have in BiGG, VMH, KEGG or MetaCyc, so a group may be only a fragment of its pathway.

8953. Importing YLR409C into n
   YLR409C_peptide [cytoplasm] -> YLR409C_peptide [nucleus]

8954. export YLR409C subunit from n
   YLR409C_subunit [nucleus] -> YLR409C_subunit [cytoplasm]

8955. Importing YLR430W into n
   YLR430W_peptide [cytoplasm] -> YLR430W_peptide [nucleus]

8956. export YLR430W subunit from n
   YLR430W_subunit [nucleus] -> YLR430W_subunit [cytoplasm]

8957. Importing YLR449W into n
   YLR449W_peptide [cytoplasm] -> YLR449W_peptide [nucleus]

8958. export YLR449W subunit from n
   YLR449W_subunit [nucleus] -> YLR449W_subunit [cytoplasm]

8959. Importing YML074C into n
   YML074C_peptide [cytoplasm] -> YML074C_peptide [nucleus]

8960. export YML074C subunit from n
   YML074C_subunit [nucleus] -> YML074C_subunit [cytoplasm]

8961. Importing YML093W into n
   YML093W_peptide [cytoplasm] -> YML093W_peptide [nucleus]

8962. export YML093W subunit from n
   YML093W_subunit [nucleus] -> YML093W_subunit [cytoplasm]

8963. Importing YMR049C into n
   YMR049C_peptide [cytoplasm] -> YMR049C_peptide [nucleus]

8964. export YMR049C subunit from n
   YMR049C_subunit [nucleus] -> YMR049C_subunit [cytoplasm]

8965. Importing YMR093W into n
   YMR093W_peptide [cytoplasm] -> YMR093W_peptide [nucleus]

8966. export YMR093W subunit from n
   YMR093W_subunit [nucleus] -> YMR093W_subunit [cytoplasm]

8967. Importing YMR128W into n
   YMR128W_peptide [cytoplasm] -> YMR128W_peptide [nucleus]

8968. export YMR128W subunit from n
   YMR128W_subunit [nucleus] -> YMR128W_subunit [cytoplasm]

8969. Importing YMR229C into n
   YMR229C_peptide [cytoplasm] -> YMR229C_peptide [nucleus]

8970. export YMR229C subunit from n
   YMR229C_subunit [nucleus] -> YMR229C_subunit [cytoplasm]

8971. Importing YMR290C into n
   YMR290C_peptide [cytoplasm] -> YMR290C_peptide [nucleus]

8972. export YMR290C subunit from n
   YMR290C_subunit [nucleus] -> YMR290C_subunit [cytoplasm]

8973. Importing YNL002C into n
   YNL002C_peptide [cytoplasm] -> YNL002C_peptide [nucleus]

8974. export YNL002C subunit from n
   YNL002C_subunit [nucleus] -> YNL002C_subunit [cytoplasm]

8975. Importing YNL061W into n
   YNL061W_peptide [cytoplasm] -> YNL061W_peptide [nucleus]

8976. export YNL061W subunit from n
   YNL061W_subunit [nucleus] -> YNL061W_subunit [cytoplasm]

8977. Importing YNL075W into n
   YNL075W_peptide [cytoplasm] -> YNL075W_peptide [nucleus]

8978. export YNL075W subunit from n
   YNL075W_subunit [nucleus] -> YNL075W_subunit [cytoplasm]

8979. Importing YNL182C into n
   YNL182C_peptide [cytoplasm] -> YNL182C_peptide [nucleus]

8980. export YNL182C subunit from n
   YNL182C_subunit [nucleus] -> YNL182C_subunit [cytoplasm]

8981. Importing YNL227C into n
   YNL227C_peptide [cytoplasm] -> YNL227C_peptide [nucleus]

8982. export YNL227C subunit from n
   YNL227C_subunit [nucleus] -> YNL227C_subunit [cytoplasm]

8983. Importing YNR038W into n
   YNR038W_peptide [cytoplasm] -> YNR038W_peptide [nucleus]

8984. export YNR038W subunit from n
   YNR038W_subunit [nucleus] -> YNR038W_subunit [cytoplasm]

8985. Importing YNR053C into n
   YNR053C_peptide [cytoplasm] -> YNR053C_peptide [nucleus]

8986. export YNR053C subunit from n
   YNR053C_subunit [nucleus] -> YNR053C_subunit [cytoplasm]

8987. Importing YNR054C into n
   YNR054C_peptide [cytoplasm] -> YNR054C_peptide [nucleus]

8988. export YNR054C subunit from n
   YNR054C_subunit [nucleus] -> YNR054C_subunit [cytoplasm]

8989. Importing YOL010W into n
   YOL010W_peptide [cytoplasm] -> YOL010W_peptide [nucleus]

8990. export YOL010W subunit from n
   YOL010W_subunit [nucleus] -> YOL010W_subunit [cytoplasm]

8991. Importing YOL041C into n
   YOL041C_peptide [cytoplasm] -> YOL041C_peptide [nucleus]

8992. export YOL041C subunit from n
   YOL041C_subunit [nucleus] -> YOL041C_subunit [cytoplasm]

8993. Importing YOL077C into n
   YOL077C_peptide [cytoplasm] -> YOL077C_peptide [nucleus]

8994. export YOL077C subunit from n
   YOL077C_subunit [nucleus] -> YOL077C_subunit [cytoplasm]

8995. Importing YOL144W into n
   YOL144W_peptide [cytoplasm] -> YOL144W_peptide [nucleus]

8996. export YOL144W subunit from n
   YOL144W_subunit [nucleus] -> YOL144W_subunit [cytoplasm]

8997. Importing YOR004W into m
   YOR004W_peptide [cytoplasm] -> YOR004W_peptide [mitochondrion]

8998. export YOR004W subunit from m
   YOR004W_subunit [mitochondrion] -> YOR004W_subunit [cytoplasm]

8999. Importing YOR048C into n
   YOR048C_peptide [cytoplasm] -> YOR048C_peptide [nucleus]

9000. export YOR048C subunit from n
   YOR048C_subunit [nucleus] -> YOR048C_subunit [cytoplasm]

9001. Importing YOR078W into n
   YOR078W_peptide [cytoplasm] -> YOR078W_peptide [nucleus]

9002. export YOR078W subunit from n
   YOR078W_subunit [nucleus] -> YOR078W_subunit [cytoplasm]

9003. Importing YOR206W into n
   YOR206W_peptide [cytoplasm] -> YOR206W_peptide [nucleus]

9004. export YOR206W subunit from n
   YOR206W_subunit [nucleus] -> YOR206W_subunit [cytoplasm]

9005. Importing YOR272W into n
   YOR272W_peptide [cytoplasm] -> YOR272W_peptide [nucleus]

9006. export YOR272W subunit from n
   YOR272W_subunit [nucleus] -> YOR272W_subunit [cytoplasm]

9007. Importing YOR287C into n
   YOR287C_peptide [cytoplasm] -> YOR287C_peptide [nucleus]

9008. export YOR287C subunit from n
   YOR287C_subunit [nucleus] -> YOR287C_subunit [cytoplasm]

9009. Importing YOR294W into n
   YOR294W_peptide [cytoplasm] -> YOR294W_peptide [nucleus]

9010. export YOR294W subunit from n
   YOR294W_subunit [nucleus] -> YOR294W_subunit [cytoplasm]

9011. Importing YOR310C into n
   YOR310C_peptide [cytoplasm] -> YOR310C_peptide [nucleus]

9012. export YOR310C subunit from n
   YOR310C_subunit [nucleus] -> YOR310C_subunit [cytoplasm]

9013. Importing YPL043W into n
   YPL043W_peptide [cytoplasm] -> YPL043W_peptide [nucleus]

9014. export YPL043W subunit from n
   YPL043W_subunit [nucleus] -> YPL043W_subunit [cytoplasm]

9015. Importing YPL093W into n
   YPL093W_peptide [cytoplasm] -> YPL093W_peptide [nucleus]

9016. export YPL093W subunit from n
   YPL093W_subunit [nucleus] -> YPL093W_subunit [cytoplasm]

9017. Importing YPL126W into n
   YPL126W_peptide [cytoplasm] -> YPL126W_peptide [nucleus]

9018. export YPL126W subunit from n
   YPL126W_subunit [nucleus] -> YPL126W_subunit [cytoplasm]

9019. Importing YPL146C into n
   YPL146C_peptide [cytoplasm] -> YPL146C_peptide [nucleus]

9020. export YPL146C subunit from n
   YPL146C_subunit [nucleus] -> YPL146C_subunit [cytoplasm]

9021. Importing YPR112C into n
   YPR112C_peptide [cytoplasm] -> YPR112C_peptide [nucleus]

9022. export YPR112C subunit from n
   YPR112C_subunit [nucleus] -> YPR112C_subunit [cytoplasm]

9023. Importing YPR137W into n
   YPR137W_peptide [cytoplasm] -> YPR137W_peptide [nucleus]

9024. export YPR137W subunit from n
   YPR137W_subunit [nucleus] -> YPR137W_subunit [cytoplasm]

9025. Importing YPR143W into n
   YPR143W_peptide [cytoplasm] -> YPR143W_peptide [nucleus]

9026. export YPR143W subunit from n
   YPR143W_subunit [nucleus] -> YPR143W_subunit [cytoplasm]

9027. Importing YPR144C into n
   YPR144C_peptide [cytoplasm] -> YPR144C_peptide [nucleus]

9028. export YPR144C subunit from n
   YPR144C_subunit [nucleus] -> YPR144C_subunit [cytoplasm]

9029. dummyER Signal peptidase
   H2O [cytoplasm] + dummyER_translocate_3 [cytoplasm] -> dummyER [endoplasmic reticulum] + dummyER_sp [endoplasmic reticulum]

9030. dummyER_export sp to cytosol
   dummyER_sp [endoplasmic reticulum] -> dummyER_sp [cytoplasm]

9031. dummyER_DSB_GPI_removes the acyl chain from the inositol_Bst1p
   dummyER_DSB_GPI_G1 [endoplasmic reticulum] -> 0.0197254 palmitate [endoplasmic reticulum membrane] + dummyER_DSB_GPI_G2 [endoplasmic reticulum]

9032. dummyER_DSB_GPI_G6_OG_M1_M9_Survaliancecplx formation of misfoled protein_Yos9p_Hrd1p_Hrd3p
   8 Ubiquitin_for_Transfer [cytoplasm] + dummyER_DSB_GPI_G6_OG_M1_M9_misf_G5 [endoplasmic reticulum] -> 8 Ubiquitin [cytoplasm] + dummyER_DSB_GPI_G6_OG_M1_M9_misf_G6 [cytoplasm]

9033. dummyER DSB GPI G6 OG M1 M9 ERAD sec Dsk2p Rad23p Png1p Uba1p complex
   dummyER_DSB_GPI_G6_OG_M1_M9_misf_G6 [cytoplasm] -> 0.385943 N-acetyl-alpha-D-glucosamine 1-phosphate [cytoplasm] + 1.44076 D-mannose [endoplasmic reticulum] + dummyER_misfolding [cytoplasm]

9034. dummyER_DSB_GPI_G6_OG_M1_M8_COPII_GPI_ERGLB_Sec13p_Sec31p_Sec16p_Sed4p_Sec5p_Sec17p COPII formation
   dummyER_DSB_GPI_G6_OG_M1_M8_GPI_G1_COP [endoplasmic reticulum] -> dummyER_DSB_GPI_G6_OG_M1_M8_GPI_G2_COP [cytoplasm]

9035. dummyER_DSB_GPI_G6_OG_M1_M8_COPII_GPI_ERGLB_Ypt1p_Uso1p_bug1p_Bet3p_Bet5p_Trs20p_Trs23p_Trs31p_Trs33p COPII fusion
   H2O [cytoplasm] + GTP [cytoplasm] + dummyER_DSB_GPI_G6_OG_M1_M8_GPI_G2_COP [cytoplasm] -> H+ [cytoplasm] + phosphate [cytoplasm] + GDP [cytoplasm] + dummyER_DSB_GPI_G6_OG_M1_M8 [Golgi]

9036. dummyER DSB GPI G6 OG M1 M8 GNG G4 GOG G2 mature transportFromGolgiToOthercompartment
   dummyER_DSB_GPI_G6_OG_M1_M8_GNG_G4_GOG_G2_mature [Golgi] -> dummyER_folding [cytoplasm]

9037. Inulinase Signal peptidase
   H2O [cytoplasm] + Inulinase_translocate_3 [cytoplasm] -> Inulinase [endoplasmic reticulum] + Inulinase_sp [endoplasmic reticulum]

9038. Inulinase_export sp to cytosol
   Inulinase_sp [endoplasmic reticulum] -> Inulinase_sp [cytoplasm]

9039. Inulinase_OG_M1_M9_Survaliancecplx formation of misfoled protein_Yos9p_Hrd1p_Hrd3p
   8 Ubiquitin_for_Transfer [cytoplasm] + Inulinase_OG_M1_M9_misf_G5 [endoplasmic reticulum] -> 8 Ubiquitin [cytoplasm] + Inulinase_OG_M1_M9_misf_G6 [cytoplasm]

9040. Inulinase OG M1 M9 ERAD sec Dsk2p Rad23p Png1p Uba1p complex
   Inulinase_OG_M1_M9_misf_G6 [cytoplasm] -> 24 N-acetyl-alpha-D-glucosamine 1-phosphate [cytoplasm] + 85 D-mannose [endoplasmic reticulum] + Inulinase_misfolding [cytoplasm]

9041. Inulinase_OG_M1_M8_COPII_common_ERGLA_Sec12p_Sar1p_Sec23p_Sec24p_Erv29p COPII formation
   Inulinase_OG_M1_M8_COP_coated [endoplasmic reticulum] -> Inulinase_OG_M1_M8_COP_coated [cytoplasm]

9042. Inulinase_OG_M1_M8_COPII_common_ERGLA_Ypt1p_Uso1p_bug1p_Bet3p_Bet5p_Trs20p_Trs23p_Trs31p_Trs33p COPII fusion
   H2O [cytoplasm] + GTP [cytoplasm] + Inulinase_OG_M1_M8_COP_coated [cytoplasm] -> H+ [cytoplasm] + phosphate [cytoplasm] + GDP [cytoplasm] + Inulinase_OG_M1_M8 [Golgi]

9043. Inulinase OG M1 M8 GNG G4 GOG G2 mature HDSVI Arf1p Pep12p Swa2p Chc1p Clc1p Apl4p Apl2p Apm1p Aps1p
   H2O [cytoplasm] + GTP [cytoplasm] + Inulinase_OG_M1_M8_GNG_G4_GOG_G2_mature [Golgi] -> H+ [cytoplasm] + phosphate [cytoplasm] + GDP [cytoplasm] + Inulinase_OG_M1_M8_GNG_G4_GOG_G2_mature [cell envelope]

9044. Inulinase OG M1 M8 GNG G4 GOG G2 mature HDSVII Vps1p Chc1p Clc1p
   H2O [cytoplasm] + GTP [cytoplasm] + Inulinase_OG_M1_M8_GNG_G4_GOG_G2_mature [cell envelope] -> H+ [cytoplasm] + phosphate [cytoplasm] + GDP [cytoplasm] + Inulinase_folding [extracellular]

9045. deoxyhypusine synthase, cytosolic/mitochondrial
   H2O [cytoplasm] + spermidine [cytoplasm] + ubiquinone-6 [mitochondrion] -> 4-aminobutanal [cytoplasm] + trimethylenediamine [cytoplasm] + ubiquinol-6 [mitochondrion]
   Genes: DYS1

9046. 4-aminobutanal transport
   4-aminobutanal [cytoplasm] <-> 4-aminobutanal [mitochondrion]

9047. dolichyl-phosphate D-mannosyltransferase
   GDP-alpha-D-mannose [cytoplasm] + dolichyl phosphate [cytoplasm] -> GDP [cytoplasm] + dolichyl D-mannosyl phosphate [endoplasmic reticulum]
   Genes: DPM1

9048. MPD FLippase
   dolichyl D-mannosyl phosphate [endoplasmic reticulum] -> dolichyl D-mannosyl phosphate [cytoplasm]
   Genes: RFT1

9049. 8-Amino-7-oxononanoate transport
   H+ [extracellular] + 8-amino-7-oxononanoate [extracellular] -> H+ [cytoplasm] + 8-amino-7-oxononanoate [cytoplasm]
   Genes: BIO5

9050. 8-Amino-7-oxononanoate transport
   H+ [cytoplasm] + 8-amino-7-oxononanoate [cytoplasm] -> H+ [extracellular] + 8-amino-7-oxononanoate [extracellular]
   Genes: BIO5

9051. choline transport
   H+ [extracellular] + choline [extracellular] -> H+ [cytoplasm] + choline [cytoplasm]
   Genes: HNM1

9052. choline transport
   choline [cytoplasm] -> choline [cell envelope]
   Genes: HNM1

9053. choline transport
   choline [cell envelope] -> choline [cytoplasm]
   Genes: HNM1

9054. choline transport
   choline [cytoplasm] -> choline [cell envelope]
   Genes: PNS1

9055. choline transport
   choline [cell envelope] -> choline [cytoplasm]
   Genes: PNS1

9056. Protein PNS1 (pH nine-sensitive protein 1)
   choline [cytoplasm] -> choline [extracellular]
   Genes: PNS1

9057. Protein PNS1 (pH nine-sensitive protein 1)
   choline [extracellular] -> choline [cytoplasm]
   Genes: PNS1

9058. CTP transport
   H+ [cytoplasm] + CTP [cytoplasm] + CMP [mitochondrion] -> H+ [mitochondrion] + CMP [cytoplasm] + CTP [mitochondrion]
   Genes: RIM2

9059. CTP transport, mitochondrion-mitochondrial membrane
   CTP [mitochondrion] -> CTP [mitochondrial membrane]
   Genes: RIM2

9060. CTP transport, mitochondrion-mitochondrial membrane
   CTP [mitochondrial membrane] -> CTP [mitochondrion]
   Genes: RIM2

9061. CTP/CMP antiport
   2 H+ [cytoplasm] + CTP [cytoplasm] + CMP [mitochondrion] -> 2 H+ [mitochondrion] + CMP [cytoplasm] + CTP [mitochondrion]
   Genes: RIM2

9062. D-lactate transport
   H+ [extracellular] + (R)-lactate [extracellular] -> (R)-lactate [cytoplasm] + H+ [cytoplasm]
   Genes: JEN1

9063. D-lactate transport
   (R)-lactate [cytoplasm] + H+ [cytoplasm] -> H+ [extracellular] + (R)-lactate [extracellular]
   Genes: JEN1

9064. D-lactate transport
   (R)-lactate [cytoplasm] + H+ [cytoplasm] -> (R)-lactate [mitochondrion] + H+ [mitochondrion] Closed in the default model.

9065. episterol transport
   episterol [extracellular] -> episterol [cytoplasm]
   Genes: PDR11

9066. episterol transport
   episterol [cytoplasm] -> episterol [extracellular]
   Genes: PDR11

9067. episterol transport
   episterol [extracellular] -> episterol [cytoplasm]
   Genes: AUS1

9068. episterol transport
   episterol [cytoplasm] -> episterol [extracellular]
   Genes: AUS1

9069. episterol transport, cytoplasm-ER membrane
   episterol [cytoplasm] <-> episterol [endoplasmic reticulum membrane]

9070. episterol transport, ER membrane-lipid particle
   episterol [endoplasmic reticulum membrane] <-> episterol [lipid particle]

9071. ethanolamine transport
   ethanolamine [extracellular] -> ethanolamine [cytoplasm]
   Genes: HNM1

9072. ethanolamine transport
   ethanolamine [cytoplasm] -> ethanolamine [extracellular]
   Genes: HNM1

9073. fecosterol transport
   fecosterol [extracellular] -> fecosterol [cytoplasm]
   Genes: PDR11

9074. fecosterol transport
   fecosterol [cytoplasm] -> fecosterol [extracellular]
   Genes: PDR11

9075. fecosterol transport
   fecosterol [extracellular] -> fecosterol [cytoplasm]
   Genes: AUS1

9076. fecosterol transport
   fecosterol [cytoplasm] -> fecosterol [extracellular]
   Genes: AUS1

9077. fecosterol transport
   fecosterol [cytoplasm] -> fecosterol [cell envelope]
   Genes: PDR11

9078. fecosterol transport
   fecosterol [cell envelope] -> fecosterol [cytoplasm]
   Genes: PDR11

9079. fecosterol transport
   fecosterol [cytoplasm] -> fecosterol [cell envelope]
   Genes: AUS1

9080. fecosterol transport
   fecosterol [cell envelope] -> fecosterol [cytoplasm]
   Genes: AUS1

9081. fecosterol transport, cytoplasm-ER membrane
   fecosterol [cytoplasm] <-> fecosterol [endoplasmic reticulum membrane]

9082. fecosterol transport, ER membrane-lipid particle
   fecosterol [endoplasmic reticulum membrane] <-> fecosterol [lipid particle]

9083. GDP-mannose antiport
   GDP-alpha-D-mannose [cytoplasm] + GMP [Golgi] -> GMP [cytoplasm] + GDP-alpha-D-mannose [Golgi]
   Genes: VRG4

9084. GDP-alpha-D-mannose transport
   GDP-alpha-D-mannose [Golgi] -> GDP-alpha-D-mannose [cytoplasm]
   Genes: VRG4

9085. GDP-alpha-D-mannose transport
   GDP-alpha-D-mannose [cytoplasm] -> GDP-alpha-D-mannose [Golgi]
   Genes: VRG4

9086. glycero-3-phospho-1-inositol transport
   1-(sn-glycero-3-phospho)-1D-myo-inositol [extracellular] -> 1-(sn-glycero-3-phospho)-1D-myo-inositol [cytoplasm]
   Genes: GIT1

9087. glycero-3-phospho-1-inositol transport
   1-(sn-glycero-3-phospho)-1D-myo-inositol [cytoplasm] -> 1-(sn-glycero-3-phospho)-1D-myo-inositol [extracellular]
   Genes: GIT1

9088. 1-(sn-glycero-3-phospho)-1D-myo-inositol transport, cell envelope-cytoplasm
   1-(sn-glycero-3-phospho)-1D-myo-inositol [cytoplasm] -> 1-(sn-glycero-3-phospho)-1D-myo-inositol [cell envelope]
   Genes: GIT1

9089. 1-(sn-glycero-3-phospho)-1D-myo-inositol transport, cell envelope-cytoplasm
   1-(sn-glycero-3-phospho)-1D-myo-inositol [cell envelope] -> 1-(sn-glycero-3-phospho)-1D-myo-inositol [cytoplasm]
   Genes: GIT1

9090. glycine transport
   H+ [extracellular] + L-glycine [extracellular] -> H+ [cytoplasm] + L-glycine [cytoplasm]
   Genes: AGP1

9091. glycine transport
   H+ [cytoplasm] + L-glycine [cytoplasm] -> H+ [extracellular] + L-glycine [extracellular]
   Genes: AGP1

9092. glycine transport
   H+ [extracellular] + L-glycine [extracellular] -> H+ [cytoplasm] + L-glycine [cytoplasm]
   Genes: GAP1

9093. glycine transport
   H+ [cytoplasm] + L-glycine [cytoplasm] -> H+ [extracellular] + L-glycine [extracellular]
   Genes: GAP1

9094. glycine transport
   H+ [extracellular] + L-glycine [extracellular] -> H+ [cytoplasm] + L-glycine [cytoplasm]
   Genes: TAT2

9095. glycine transport
   H+ [cytoplasm] + L-glycine [cytoplasm] -> H+ [extracellular] + L-glycine [extracellular]
   Genes: TAT2

9096. glycine transport
   H+ [extracellular] + L-glycine [extracellular] -> H+ [cytoplasm] + L-glycine [cytoplasm]
   Genes: PUT4

9097. glycine transport
   H+ [cytoplasm] + L-glycine [cytoplasm] -> H+ [extracellular] + L-glycine [extracellular]
   Genes: PUT4

9098. glycine transport
   H+ [extracellular] + L-glycine [extracellular] -> H+ [cytoplasm] + L-glycine [cytoplasm]
   Genes: DIP5

9099. glycine transport
   H+ [cytoplasm] + L-glycine [cytoplasm] -> H+ [extracellular] + L-glycine [extracellular]
   Genes: DIP5

9100. glycine transport
   L-glycine [cytoplasm] -> L-glycine [mitochondrion]
   Genes: YMC1

9101. glycine transport
   L-glycine [mitochondrion] -> L-glycine [cytoplasm]
   Genes: YMC1

9102. Glycine transport (vacuole)
   H+ [cytoplasm] + L-glycine [cytoplasm] <-> H+ [vacuole] + L-glycine [vacuole]

9103. guanine transport
   H+ [extracellular] + guanine [extracellular] -> H+ [cytoplasm] + guanine [cytoplasm]
   Genes: FCY2

9104. guanine transport
   H+ [cytoplasm] + guanine [cytoplasm] -> H+ [extracellular] + guanine [extracellular]
   Genes: FCY2

9105. guanine transport
   H+ [extracellular] + guanine [extracellular] -> H+ [cytoplasm] + guanine [cytoplasm]
   Genes: FCY21

9106. guanine transport
   H+ [cytoplasm] + guanine [cytoplasm] -> H+ [extracellular] + guanine [extracellular]
   Genes: FCY21

9107. guanine transport
   H+ [extracellular] + guanine [extracellular] -> H+ [cytoplasm] + guanine [cytoplasm]
   Genes: FCY22

9108. guanine transport
   H+ [cytoplasm] + guanine [cytoplasm] -> H+ [extracellular] + guanine [extracellular]
   Genes: FCY22

9109. guanine transport
   H+ [extracellular] + guanine [extracellular] -> H+ [cytoplasm] + guanine [cytoplasm]
   Genes: TPN1

9110. guanine transport
   H+ [cytoplasm] + guanine [cytoplasm] -> H+ [extracellular] + guanine [extracellular]
   Genes: TPN1

9111. guanine transport
   guanine [cytoplasm] <-> guanine [mitochondrion]

9112. L-arganine transport
   H+ [extracellular] + L-arginine [extracellular] -> H+ [cytoplasm] + L-arginine [cytoplasm]
   Genes: CAN1

9113. L-arganine transport
   H+ [cytoplasm] + L-arginine [cytoplasm] -> H+ [extracellular] + L-arginine [extracellular]
   Genes: CAN1

9114. L-arganine transport
   H+ [extracellular] + L-arginine [extracellular] -> H+ [cytoplasm] + L-arginine [cytoplasm]
   Genes: GAP1

9115. L-arganine transport
   H+ [cytoplasm] + L-arginine [cytoplasm] -> H+ [extracellular] + L-arginine [extracellular]
   Genes: GAP1

9116. L-arganine transport
   H+ [extracellular] + L-arginine [extracellular] -> H+ [cytoplasm] + L-arginine [cytoplasm]
   Genes: ALP1

9117. L-arganine transport
   H+ [cytoplasm] + L-arginine [cytoplasm] -> H+ [extracellular] + L-arginine [extracellular]
   Genes: ALP1

9118. L-arganine transport
   L-arginine [cytoplasm] + H+ [vacuole] -> H+ [cytoplasm] + L-arginine [vacuole]
   Genes: YPQ1

9119. Probable vacuolar amino acid transporter YPQ3 (PQ-loop repeat-containing protein 3) (Protein RTC2) (Restriction of telomere capping protein 2)
   L-arginine [vacuole] -> L-arginine [cytoplasm]
   Genes: RTC2

9120. L-arganine transport
   L-arginine [cytoplasm] + H+ [vacuole] -> H+ [cytoplasm] + L-arginine [vacuole]
   Genes: VBA2

9121. Probable vacuolar amino acid transporter YPQ3 (PQ-loop repeat-containing protein 3) (Protein RTC2) (Restriction of telomere capping protein 2)
   L-arginine [vacuole] -> L-arginine [cytoplasm]
   Genes: YPQ2

9122. arginine transport
   H+ [cytoplasm] + L-arginine [cytoplasm] -> H+ [mitochondrion] + L-arginine [mitochondrion]
   Genes: RTC2

9123. Probable vacuolar amino acid transporter YPQ3 (PQ-loop repeat-containing protein 3) (Protein RTC2) (Restriction of telomere capping protein 2)
   L-arginine [cytoplasm] -> L-arginine [vacuole]
   Genes: RTC2

9124. Probable vacuolar amino acid transporter YPQ3 (PQ-loop repeat-containing protein 3) (Protein RTC2) (Restriction of telomere capping protein 2)
   L-arginine [cytoplasm] -> L-arginine [vacuole]
   Genes: YPQ2

9125. L-asparagine transport
   H+ [extracellular] + L-asparagine [extracellular] -> H+ [cytoplasm] + L-asparagine [cytoplasm]
   Genes: AGP1

9126. L-asparagine transport
   H+ [cytoplasm] + L-asparagine [cytoplasm] -> H+ [extracellular] + L-asparagine [extracellular]
   Genes: AGP1

9127. L-asparagine transport
   H+ [extracellular] + L-asparagine [extracellular] -> H+ [cytoplasm] + L-asparagine [cytoplasm]
   Genes: GNP1

9128. L-asparagine transport
   H+ [cytoplasm] + L-asparagine [cytoplasm] -> H+ [extracellular] + L-asparagine [extracellular]
   Genes: GNP1

9129. L-asparagine transport
   H+ [extracellular] + L-asparagine [extracellular] -> H+ [cytoplasm] + L-asparagine [cytoplasm]
   Genes: GAP1

9130. L-asparagine transport
   H+ [cytoplasm] + L-asparagine [cytoplasm] -> H+ [extracellular] + L-asparagine [extracellular]
   Genes: GAP1

9131. L-asparagine transport
   H+ [extracellular] + L-asparagine [extracellular] -> H+ [cytoplasm] + L-asparagine [cytoplasm]
   Genes: DIP5

9132. L-asparagine transport
   H+ [cytoplasm] + L-asparagine [cytoplasm] -> H+ [extracellular] + L-asparagine [extracellular]
   Genes: DIP5

9133. L-asparagine transport
   L-asparagine [cytoplasm] + H+ [vacuole] -> H+ [cytoplasm] + L-asparagine [vacuole]
   Genes: AVT1

9134. L-aspartate transport
   H+ [vacuole] + L-asparagine [vacuole] -> H+ [cytoplasm] + L-asparagine [cytoplasm]
   Genes: AVT3

9135. asparagine transport
   L-asparagine [cytoplasm] -> L-asparagine [mitochondrion]
   Genes: GNP1

9136. L-aspartate transport
   H+ [vacuole] + L-asparagine [vacuole] -> H+ [cytoplasm] + L-asparagine [cytoplasm]
   Genes: AVT4

9137. L-cystine transport
   H+ [extracellular] + L-cysteine [extracellular] -> H+ [cytoplasm] + L-cysteine [cytoplasm]
   Genes: BAP2

9138. L-cystine transport
   H+ [cytoplasm] + L-cysteine [cytoplasm] -> H+ [extracellular] + L-cysteine [extracellular]
   Genes: BAP2

9139. L-cystine transport
   H+ [extracellular] + L-cysteine [extracellular] -> H+ [cytoplasm] + L-cysteine [cytoplasm]
   Genes: TAT1

9140. L-cystine transport
   H+ [cytoplasm] + L-cysteine [cytoplasm] -> H+ [extracellular] + L-cysteine [extracellular]
   Genes: TAT1

9141. L-cystine transport
   H+ [extracellular] + L-cysteine [extracellular] -> H+ [cytoplasm] + L-cysteine [cytoplasm]
   Genes: AGP1

9142. L-cystine transport
   H+ [cytoplasm] + L-cysteine [cytoplasm] -> H+ [extracellular] + L-cysteine [extracellular]
   Genes: AGP1

9143. L-cystine transport
   H+ [extracellular] + L-cysteine [extracellular] -> H+ [cytoplasm] + L-cysteine [cytoplasm]
   Genes: BAP3

9144. L-cystine transport
   H+ [cytoplasm] + L-cysteine [cytoplasm] -> H+ [extracellular] + L-cysteine [extracellular]
   Genes: BAP3

9145. L-cystine transport
   H+ [extracellular] + L-cysteine [extracellular] -> H+ [cytoplasm] + L-cysteine [cytoplasm]
   Genes: GNP1

9146. L-cystine transport
   H+ [cytoplasm] + L-cysteine [cytoplasm] -> H+ [extracellular] + L-cysteine [extracellular]
   Genes: GNP1

9147. L-cystine transport
   H+ [extracellular] + L-cysteine [extracellular] -> H+ [cytoplasm] + L-cysteine [cytoplasm]
   Genes: GAP1

9148. L-cystine transport
   H+ [cytoplasm] + L-cysteine [cytoplasm] -> H+ [extracellular] + L-cysteine [extracellular]
   Genes: GAP1

9149. L-cystine transport
   H+ [extracellular] + L-cysteine [extracellular] -> H+ [cytoplasm] + L-cysteine [cytoplasm]
   Genes: TAT2

9150. L-cystine transport
   H+ [cytoplasm] + L-cysteine [cytoplasm] -> H+ [extracellular] + L-cysteine [extracellular]
   Genes: TAT2

9151. L-cysteine transporting into mitochondrion
   L-cysteine [cytoplasm] -> L-cysteine [mitochondrion]

9152. L-glutamine transport
   L-glutamine [cytoplasm] + H+ [vacuole] -> H+ [cytoplasm] + L-glutamine [vacuole]
   Genes: AVT1

9153. L-glutamine transport
   H+ [vacuole] + L-glutamine [vacuole] -> H+ [cytoplasm] + L-glutamine [cytoplasm]
   Genes: AVT3

9154. L-glutamine transport
   H+ [cytoplasm] + L-glutamine [cytoplasm] -> H+ [extracellular] + L-glutamine [extracellular]
   Genes: AGP1

9155. L-glutamine transport
   H+ [extracellular] + L-glutamine [extracellular] -> H+ [cytoplasm] + L-glutamine [cytoplasm]
   Genes: AGP1

9156. L-glutamine transport
   H+ [cytoplasm] + L-glutamine [cytoplasm] -> H+ [extracellular] + L-glutamine [extracellular]
   Genes: GNP1

9157. L-glutamine transport
   H+ [extracellular] + L-glutamine [extracellular] -> H+ [cytoplasm] + L-glutamine [cytoplasm]
   Genes: GNP1

9158. L-glutamine transport
   H+ [cytoplasm] + L-glutamine [cytoplasm] -> H+ [extracellular] + L-glutamine [extracellular]
   Genes: GAP1

9159. L-glutamine transport
   H+ [extracellular] + L-glutamine [extracellular] -> H+ [cytoplasm] + L-glutamine [cytoplasm]
   Genes: GAP1

9160. L-glutamine transport
   H+ [cytoplasm] + L-glutamine [cytoplasm] -> H+ [extracellular] + L-glutamine [extracellular]
   Genes: DIP5

9161. L-glutamine transport
   H+ [extracellular] + L-glutamine [extracellular] -> H+ [cytoplasm] + L-glutamine [cytoplasm]
   Genes: DIP5

9162. L-glutamine transport
   L-glutamine [cytoplasm] <-> L-glutamine [nucleus]

9163. L-glutamine transport
   L-glutamine [cytoplasm] <-> L-glutamine [mitochondrion]

9164. L-glutamine transport
   H+ [vacuole] + L-glutamine [vacuole] -> H+ [cytoplasm] + L-glutamine [cytoplasm]
   Genes: AVT4

9165. L-histidine transport, vacuolar
   L-histidine [cytoplasm] + H+ [vacuole] -> H+ [cytoplasm] + L-histidine [vacuole]
   Genes: YPQ1

9166. Probable vacuolar amino acid transporter YPQ3 (PQ-loop repeat-containing protein 3) (Protein RTC2) (Restriction of telomere capping protein 2)
   L-histidine [vacuole] -> L-histidine [cytoplasm]
   Genes: RTC2

9167. L-histidine transport, vacuolar
   L-histidine [cytoplasm] + H+ [vacuole] -> H+ [cytoplasm] + L-histidine [vacuole]
   Genes: VBA2

9168. Probable vacuolar amino acid transporter YPQ3 (PQ-loop repeat-containing protein 3) (Protein RTC2) (Restriction of telomere capping protein 2)
   L-histidine [vacuole] -> L-histidine [cytoplasm]
   Genes: YPQ2

9169. L-histidine transport, vacuolar
   L-histidine [cytoplasm] + H+ [vacuole] -> H+ [cytoplasm] + L-histidine [vacuole]
   Genes: VBA3

9170. L-histidine transport, vacuolar
   L-histidine [cytoplasm] + H+ [vacuole] -> H+ [cytoplasm] + L-histidine [vacuole]
   Genes: VBA1

9171. L-histidine transport
   H+ [cytoplasm] + L-histidine [cytoplasm] -> H+ [extracellular] + L-histidine [extracellular]
   Genes: TAT1

9172. L-histidine transport
   H+ [extracellular] + L-histidine [extracellular] -> H+ [cytoplasm] + L-histidine [cytoplasm]
   Genes: TAT1

9173. L-histidine transport
   H+ [cytoplasm] + L-histidine [cytoplasm] -> H+ [extracellular] + L-histidine [extracellular]
   Genes: HIP1

9174. L-histidine transport
   H+ [extracellular] + L-histidine [extracellular] -> H+ [cytoplasm] + L-histidine [cytoplasm]
   Genes: HIP1

9175. L-histidine transport
   H+ [cytoplasm] + L-histidine [cytoplasm] -> H+ [extracellular] + L-histidine [extracellular]
   Genes: GAP1

9176. L-histidine transport
   H+ [extracellular] + L-histidine [extracellular] -> H+ [cytoplasm] + L-histidine [cytoplasm]
   Genes: GAP1

9177. L-histidine transport, mitochondrial
   L-histidine [cytoplasm] -> L-histidine [mitochondrion]
   Genes: RTC2

9178. Probable vacuolar amino acid transporter YPQ3 (PQ-loop repeat-containing protein 3) (Protein RTC2) (Restriction of telomere capping protein 2)
   L-histidine [cytoplasm] -> L-histidine [vacuole]
   Genes: RTC2

9179. Probable vacuolar amino acid transporter YPQ3 (PQ-loop repeat-containing protein 3) (Protein RTC2) (Restriction of telomere capping protein 2)
   L-histidine [cytoplasm] -> L-histidine [vacuole]
   Genes: YPQ2

9180. L-leucine transport, vacuoluar
   L-leucine [vacuole] -> L-leucine [cytoplasm]
   Genes: ATG22

9181. L-leucine transport, vacuoluar
   L-leucine [cytoplasm] -> L-leucine [vacuole]
   Genes: ATG22

9182. L-leucine transport, vacuoluar
   H+ [vacuole] + L-leucine [vacuole] -> H+ [cytoplasm] + L-leucine [cytoplasm]
   Genes: AVT3

9183. L-leucine transport, vacuoluar
   L-leucine [cytoplasm] + H+ [vacuole] -> H+ [cytoplasm] + L-leucine [vacuole]
   Genes: AVT1

9184. L-leucine transport, vacuoluar
   H+ [vacuole] + L-leucine [vacuole] -> H+ [cytoplasm] + L-leucine [cytoplasm]
   Genes: AVT4

9185. L-leucine transport
   H+ [cytoplasm] + L-leucine [cytoplasm] -> H+ [extracellular] + L-leucine [extracellular]
   Genes: BAP2

9186. L-leucine transport
   H+ [extracellular] + L-leucine [extracellular] -> H+ [cytoplasm] + L-leucine [cytoplasm]
   Genes: BAP2

9187. L-leucine transport
   H+ [cytoplasm] + L-leucine [cytoplasm] -> H+ [extracellular] + L-leucine [extracellular]
   Genes: TAT1

9188. L-leucine transport
   H+ [extracellular] + L-leucine [extracellular] -> H+ [cytoplasm] + L-leucine [cytoplasm]
   Genes: TAT1

9189. L-leucine transport
   H+ [cytoplasm] + L-leucine [cytoplasm] -> H+ [extracellular] + L-leucine [extracellular]
   Genes: AGP1

9190. L-leucine transport
   H+ [extracellular] + L-leucine [extracellular] -> H+ [cytoplasm] + L-leucine [cytoplasm]
   Genes: AGP1

9191. L-leucine transport
   H+ [cytoplasm] + L-leucine [cytoplasm] -> H+ [extracellular] + L-leucine [extracellular]
   Genes: BAP3

9192. L-leucine transport
   H+ [extracellular] + L-leucine [extracellular] -> H+ [cytoplasm] + L-leucine [cytoplasm]
   Genes: BAP3

9193. L-leucine transport
   H+ [cytoplasm] + L-leucine [cytoplasm] -> H+ [extracellular] + L-leucine [extracellular]
   Genes: GNP1

9194. L-leucine transport
   H+ [extracellular] + L-leucine [extracellular] -> H+ [cytoplasm] + L-leucine [cytoplasm]
   Genes: GNP1

9195. L-leucine transport
   H+ [cytoplasm] + L-leucine [cytoplasm] -> H+ [extracellular] + L-leucine [extracellular]
   Genes: GAP1

9196. L-leucine transport
   H+ [extracellular] + L-leucine [extracellular] -> H+ [cytoplasm] + L-leucine [cytoplasm]
   Genes: GAP1

9197. L-lysine transport
   L-lysine [cytoplasm] + H+ [vacuole] -> H+ [cytoplasm] + L-lysine [vacuole]
   Genes: YPQ1

9198. Probable vacuolar amino acid transporter YPQ3 (PQ-loop repeat-containing protein 3) (Protein RTC2) (Restriction of telomere capping protein 2)
   L-lysine [vacuole] -> L-lysine [cytoplasm]
   Genes: RTC2

9199. L-lysine transport
   L-lysine [cytoplasm] + H+ [vacuole] -> H+ [cytoplasm] + L-lysine [vacuole]
   Genes: VBA2

9200. Probable vacuolar amino acid transporter YPQ3 (PQ-loop repeat-containing protein 3) (Protein RTC2) (Restriction of telomere capping protein 2)
   L-lysine [vacuole] -> L-lysine [cytoplasm]
   Genes: YPQ2

9201. L-lysine transport
   L-lysine [cytoplasm] + H+ [vacuole] -> H+ [cytoplasm] + L-lysine [vacuole]
   Genes: VBA3

9202. L-lysine transport
   L-lysine [cytoplasm] + H+ [vacuole] -> H+ [cytoplasm] + L-lysine [vacuole]
   Genes: VBA1

9203. L-lysine transport
   H+ [cytoplasm] + L-lysine [cytoplasm] -> H+ [extracellular] + L-lysine [extracellular]
   Genes: GAP1

9204. L-lysine transport
   H+ [extracellular] + L-lysine [extracellular] -> H+ [cytoplasm] + L-lysine [cytoplasm]
   Genes: GAP1

9205. L-lysine transport
   H+ [cytoplasm] + L-lysine [cytoplasm] -> H+ [extracellular] + L-lysine [extracellular]
   Genes: LYP1

9206. L-lysine transport
   H+ [extracellular] + L-lysine [extracellular] -> H+ [cytoplasm] + L-lysine [cytoplasm]
   Genes: LYP1

9207. lysine transport
   L-lysine [cytoplasm] -> L-lysine [mitochondrion]
   Genes: RTC2

9208. Probable vacuolar amino acid transporter YPQ3 (PQ-loop repeat-containing protein 3) (Protein RTC2) (Restriction of telomere capping protein 2)
   L-lysine [cytoplasm] -> L-lysine [vacuole]
   Genes: RTC2

9209. Probable vacuolar amino acid transporter YPQ3 (PQ-loop repeat-containing protein 3) (Protein RTC2) (Restriction of telomere capping protein 2)
   L-lysine [cytoplasm] -> L-lysine [vacuole]
   Genes: YPQ2

9210. L-methionine transport
   H+ [extracellular] + L-methionine [extracellular] -> H+ [cytoplasm] + L-methionine [cytoplasm]
   Genes: BAP2

9211. L-methionine transport
   H+ [cytoplasm] + L-methionine [cytoplasm] -> H+ [extracellular] + L-methionine [extracellular]
   Genes: BAP2

9212. L-methionine transport
   H+ [extracellular] + L-methionine [extracellular] -> H+ [cytoplasm] + L-methionine [cytoplasm]
   Genes: AGP1

9213. L-methionine transport
   H+ [cytoplasm] + L-methionine [cytoplasm] -> H+ [extracellular] + L-methionine [extracellular]
   Genes: AGP1

9214. L-methionine transport
   H+ [extracellular] + L-methionine [extracellular] -> H+ [cytoplasm] + L-methionine [cytoplasm]
   Genes: BAP3

9215. L-methionine transport
   H+ [cytoplasm] + L-methionine [cytoplasm] -> H+ [extracellular] + L-methionine [extracellular]
   Genes: BAP3

9216. L-methionine transport
   H+ [extracellular] + L-methionine [extracellular] -> H+ [cytoplasm] + L-methionine [cytoplasm]
   Genes: GNP1

9217. L-methionine transport
   H+ [cytoplasm] + L-methionine [cytoplasm] -> H+ [extracellular] + L-methionine [extracellular]
   Genes: GNP1

9218. L-methionine transport
   H+ [extracellular] + L-methionine [extracellular] -> H+ [cytoplasm] + L-methionine [cytoplasm]
   Genes: MUP1

9219. L-methionine transport
   H+ [cytoplasm] + L-methionine [cytoplasm] -> H+ [extracellular] + L-methionine [extracellular]
   Genes: MUP1

9220. L-methionine transport
   H+ [extracellular] + L-methionine [extracellular] -> H+ [cytoplasm] + L-methionine [cytoplasm]
   Genes: MUP3

9221. L-methionine transport
   H+ [cytoplasm] + L-methionine [cytoplasm] -> H+ [extracellular] + L-methionine [extracellular]
   Genes: MUP3

9222. L-methionine transport
   H+ [extracellular] + L-methionine [extracellular] -> H+ [cytoplasm] + L-methionine [cytoplasm]
   Genes: GAP1

9223. L-methionine transport
   H+ [cytoplasm] + L-methionine [cytoplasm] -> H+ [extracellular] + L-methionine [extracellular]
   Genes: GAP1

9224. L-methionine transport, vacuoluar
   L-methionine [cytoplasm] <-> L-methionine [vacuole]

9225. L-methionine transporting into mitochondrion
   L-methionine [cytoplasm] -> L-methionine [mitochondrion]

9226. methionine transport
   L-methionine [mitochondrion] -> L-methionine [cytoplasm]
   Genes: GNP1

9227. L-phenylalanine transport
   H+ [extracellular] + L-phenylalanine [extracellular] -> H+ [cytoplasm] + L-phenylalanine [cytoplasm]
   Genes: BAP2

9228. L-phenylalanine transport
   H+ [cytoplasm] + L-phenylalanine [cytoplasm] -> H+ [extracellular] + L-phenylalanine [extracellular]
   Genes: BAP2

9229. L-phenylalanine transport
   H+ [extracellular] + L-phenylalanine [extracellular] -> H+ [cytoplasm] + L-phenylalanine [cytoplasm]
   Genes: AGP1

9230. L-phenylalanine transport
   H+ [cytoplasm] + L-phenylalanine [cytoplasm] -> H+ [extracellular] + L-phenylalanine [extracellular]
   Genes: AGP1

9231. L-phenylalanine transport
   H+ [extracellular] + L-phenylalanine [extracellular] -> H+ [cytoplasm] + L-phenylalanine [cytoplasm]
   Genes: BAP3

9232. L-phenylalanine transport
   H+ [cytoplasm] + L-phenylalanine [cytoplasm] -> H+ [extracellular] + L-phenylalanine [extracellular]
   Genes: BAP3

9233. L-phenylalanine transport
   H+ [extracellular] + L-phenylalanine [extracellular] -> H+ [cytoplasm] + L-phenylalanine [cytoplasm]
   Genes: GAP1

9234. L-phenylalanine transport
   H+ [cytoplasm] + L-phenylalanine [cytoplasm] -> H+ [extracellular] + L-phenylalanine [extracellular]
   Genes: GAP1

9235. L-phenylalanine transport
   H+ [extracellular] + L-phenylalanine [extracellular] -> H+ [cytoplasm] + L-phenylalanine [cytoplasm]
   Genes: TAT2

9236. L-phenylalanine transport
   H+ [cytoplasm] + L-phenylalanine [cytoplasm] -> H+ [extracellular] + L-phenylalanine [extracellular]
   Genes: TAT2

9237. phenylalanine transport
   L-phenylalanine [cytoplasm] -> L-phenylalanine [mitochondrion]

9238. L-proline transport
   H+ [extracellular] + L-proline [extracellular] -> H+ [cytoplasm] + L-proline [cytoplasm]
   Genes: GAP1

9239. L-proline transport
   H+ [cytoplasm] + L-proline [cytoplasm] -> H+ [extracellular] + L-proline [extracellular]
   Genes: GAP1

9240. L-proline transport
   H+ [extracellular] + L-proline [extracellular] -> H+ [cytoplasm] + L-proline [cytoplasm]
   Genes: PUT4

9241. L-proline transport
   H+ [cytoplasm] + L-proline [cytoplasm] -> H+ [extracellular] + L-proline [extracellular]
   Genes: PUT4

9242. L-proline transport
   L-proline [cytoplasm] <-> L-proline [mitochondrion]